One subsystem of GCA_013304445.1 (dienerlab/2026_strain_course), a genome-scale metabolic model of an organism or community that the file does not name: 12 reactions and 2 genes.

- H2O + Cys-Gly => Glycine + L-Cysteine in the cytosol. L-cysteinylglycine dipeptidase (EC 3.4.13.18), encoded by JAAITA010000008_1_43 or JAAITA010000019_1_8.
- H2O + Carnosine <=> beta-Alanine + L-Histidine in the cytosol. Nalpha-(beta-alanyl)-L-histidine hydrolase (EC 3.4.13.18), encoded by JAAITA010000008_1_43 or JAAITA010000019_1_8.
- H2O + Homocarnosine <=> L-Histidine + GABA in the cytosol. alpha-Aminobutyryl histidine hydrolase (EC 3.4.13.18), encoded by JAAITA010000008_1_43 or JAAITA010000019_1_8.
- H2O + L-alanine-L-glutamate <=> L-Glutamate + L-Alanine in the cytosol. L-alanyl-gamma-L-glutamate peptidase (EC 3.4.13.18), encoded by JAAITA010000008_1_43 or JAAITA010000019_1_8.
- H2O + ala-L-asp-L => L-Alanine + L-Aspartate in the cytosol. aminopeptidase (EC 3.4.13.18), encoded by JAAITA010000008_1_43 or JAAITA010000019_1_8.
- H2O + Gly-Met => L-Methionine + Glycine in the cytosol. aminopeptidase (EC 3.4.13.18), encoded by JAAITA010000008_1_43 or JAAITA010000019_1_8.
- H2O + gly-asp-L => L-Aspartate + Glycine in the cytosol. aminopeptidase (EC 3.4.13.18), encoded by JAAITA010000008_1_43 or JAAITA010000019_1_8.
- H2O + Ala-Gln => L-Glutamine + L-Alanine in the cytosol. aminopeptidase (EC 3.4.13.18), encoded by JAAITA010000008_1_43 or JAAITA010000019_1_8.
- H2O + L-alanylglycine => L-Alanine + Glycine in the cytosol. aminopeptidase (EC 3.4.13.18), encoded by JAAITA010000008_1_43 or JAAITA010000019_1_8.
- H2O + Ala-His => L-Alanine + L-Histidine in the cytosol. aminopeptidase (EC 3.4.13.18), encoded by JAAITA010000008_1_43 or JAAITA010000019_1_8.
- H2O + Ala-Leu => L-Alanine + L-Leucine in the cytosol. aminopeptidase (EC 3.4.13.18), encoded by JAAITA010000008_1_43 or JAAITA010000019_1_8.
- H2O + Gly-Gln => L-Glutamine + Glycine in the cytosol. aminopeptidase (EC 3.4.13.18), encoded by JAAITA010000008_1_43 or JAAITA010000019_1_8.

Subsystem: muropeptide degradation